One subsystem of AGORA2 Streptococcus pneumoniae GA40410, a genome-scale metabolic model of Streptococcus pneumoniae GA40410, version 2.01: 8 reactions and 11 genes.

1. anthranilate synthase, EC 4.1.3.27
   chorismate + L-glutamine -> anthranilate + L-glutamate + proton + Pyruvate  (cytosol)
   Genes: 760805.3.1759_2.peg or 760805.3.1760_1.peg
   MetaNetX MNXR32743

2. anthranilate phosphoribosyltransferase, EC 2.4.2.18
   anthranilate + 5-Phospho-alpha-D-ribose 1-diphosphate -> Diphosphate + N-(5-Phospho-D-ribosyl)anthranilate  (cytosol)
   Genes: 760805.3.1758_5.peg
   MetaNetX MNXR68365

3. phosphoribosylanthranilate isomerase, EC 5.3.1.24
   N-(5-Phospho-D-ribosyl)anthranilate <-> 1-(2-Carboxyphenylamino)-1-deoxy-D-ribulose 5-phosphate  (cytosol)
   Genes: 760805.3.1756_6.peg
   MetaNetX MNXR4422

4. indole-3-glycerol-phosphate synthase, EC 4.1.1.48
   1-(2-Carboxyphenylamino)-1-deoxy-D-ribulose 5-phosphate + proton -> C-(3-Indolyl)-glycerol 3-phosphate + Carbon dioxide + Water  (cytosol)
   Genes: 760805.3.1757_9.peg
   MetaNetX MNXR3091

5. tryptophan synthase (indoleglycerol phosphate), EC 4.2.1.20
   C-(3-Indolyl)-glycerol 3-phosphate + L-serine -> Glyceraldehyde 3-phosphate + Water + L-tryptophan  (cytosol)
   Genes: 760805.3.1754_10.peg or 760805.3.1755_11.peg
   MetaNetX MNXR7565

6. (1S,2R)-1-C-(indol-3-yl)glycerol 3-phosphate, EC 4.2.1.20
   C-(3-Indolyl)-glycerol 3-phosphate <-> Glyceraldehyde 3-phosphate + Indole  (cytosol)
   Genes: CN43_RS11715 and CN43_RS11710
   MetaNetX MNXR9546

7. tryptophan synthase (indole), EC 4.2.1.122, 4.2.1.20
   Indole + L-serine -> Water + L-tryptophan  (cytosol)
   Genes: CN43_RS11710 and CN43_RS11715

8. anthranilate synthase 2, EC 4.1.3.27
   chorismate + Ammonium -> anthranilate + Water + proton + Pyruvate  (cytosol)
   Genes: CN43_RS11740 and CN43_RS11735
   MetaNetX MNXR81688

Genes: 760805.3.1758_5.peg, 760805.3.1759_2.peg, 760805.3.1760_1.peg, CN43_RS11740, CN43_RS11735, 760805.3.1757_9.peg, 760805.3.1756_6.peg, 760805.3.1754_10.peg, 760805.3.1755_11.peg, CN43_RS11710, CN43_RS11715

Subsystem: Tryptophan metabolism